# Cardiolipin Biosynthesis CL(14:1(9Z)/16:1(11Z)/14:1(11Z)/16:1(9Z)) (SMP0010234, PW011092)

Organism: Saccharomyces cerevisiae
Category: Metabolite Pathway / Metabolic

## Reactions and transport
1. Hydrogen Ion + Glycerone phosphate + NADPH => NADP + Glycerol 3-phosphate
2. (2E)-Hexadecenoyl-CoA + Glycerol 3-phosphate => Coenzyme A + 1-palmitoylglycerol 3-phosphate; enzyme: Glycerol-3-phosphate O-acyltransferase (GPT2, SCT1)
3. Palmityl-CoA + 1-palmitoylglycerol 3-phosphate => Coenzyme A + PA(14:1(9Z)/16:1(11Z)); enzyme: oleoyl-CoA: lysophosphatidate acyltransferase (LOA1, ALE1, TGL4, SLC1, TGL5)
4. Transport: PA(14:1(9Z)/16:1(11Z)) [Mitochondrial Outer Membrane] => PA(14:1(9Z)/16:1(11Z)) [Inner Membrane]; transporter: Ups1/Mdm35p heterodimer (UPS1, MDM35)
5. Transport: PA(14:1(9Z)/16:1(11Z)) [Endoplasmic Reticulum] => PA(14:1(9Z)/16:1(11Z)) [Mitochondrial Outer Membrane]; transporter: ERMES COMPLEX (MMM1, MDM12, MDM10, MDM34)
6. Cytidine triphosphate + Hydrogen Ion + PA(14:1(9Z)/16:1(11Z)) => Pyrophosphate + CDP-DG(14:1(9Z)/16:1(11Z)); enzyme: Phosphatidate cytidylyltransferase (CDS1, TAM41); EC 2.7.7.41
7. CDP-DG(14:1(9Z)/16:1(11Z)) + Glycerol 3-phosphate => Cytidine monophosphate + Hydrogen Ion + PGP(14:1(9Z)/16:1(11Z)); enzyme: CDP-diacylglycerol--glycerol-3-phosphate 3-phosphatidyltransferase (PGS1); EC 2.7.8.5
8. Water + PGP(14:1(9Z)/16:1(11Z)) => PG(14:1(9Z)/16:1(11Z)) + Phosphate; enzyme: Phosphatidylglycerophosphatase GEP4, mitochondrial (GEP4); EC 3.1.3.27
9. PG(14:1(9Z)/16:1(11Z)) + CDP-DG(14:1(11Z)/16:1(9Z)) => Cytidine monophosphate + Hydrogen Ion + CL(14:1(9Z)/16:1(11Z)/14:1(11Z)/16:1(9Z)); enzyme: Cardiolipin synthase (CMP-forming) (CRD1); EC 2.7.8.41
10. CL(14:1(9Z)/16:1(11Z)/14:1(11Z)/16:1(9Z)) => CL(14:1(9Z)/16:1(11Z)/14:1(11Z)/16:1(9Z)) (the change is not specified)
11. CL(14:1(9Z)/16:1(11Z)/14:1(11Z)/16:1(9Z)) => 1-MLCL(0:0/16:0/16:0/16:0); enzyme: lipase Cldp1 (CENPK1137D_3078)
12. 1-MLCL(0:0/16:0/16:0/16:0) => 2-MLCL(16:0/16:0/16:0/0:0)
13. 2-MLCL(16:0/16:0/16:0/0:0) => 2-MLCL(16:0/16:0/16:0/0:0) (the change is not specified)
14. 2-MLCL(16:0/16:0/16:0/0:0) => CL(14:1(9Z)/16:1(11Z)/14:1(11Z)/16:1(9Z)); enzyme: transacylase Taz1p (CENPK1137D_1833)

## Proteins
Glycerol-3-phosphate O-acyltransferase 2 (GPT2, P36148); Glycerol-3-phosphate O-acyltransferase 1 (SCT1, P32784); acyl-CoA:lyso-phospholipid acyltransferase (ALE1, Q08548); Probable 1-acyl-sn-glycerol-3-phosphate acyltransferase (SLC1, P33333); Lipase 4 (TGL4, P36165); Lysophosphatidic acid:oleoyl-CoA acyltransferase 1 (LOA1, Q06508); Lipase 5 (TGL5, Q12043); CDP-diacylglycerol--glycerol-3-phosphate 3-phosphatidyltransferase (PGS1, P25578); Phosphatidate cytidylyltransferase, mitochondrial (TAM41, P53230); Phosphatidylglycerophosphatase GEP4, mitochondrial (GEP4, P38812); Protein UPS1, mitochondrial (UPS1, Q05776); Mitochondrial distribution and morphology protein 34 (MDM34, P53083); Phosphatidate cytidylyltransferase (CDS1, P38221); Mitochondrial distribution and morphology protein 35 (MDM35, O60200); Maintenance of mitochondrial morphology protein 1 (MMM1, P41800); Mitochondrial distribution and morphology protein 10 (MDM10, P18409); Mitochondrial distribution and morphology protein 12 (MDM12, Q92328); Cardiolipin synthase (CMP-forming) (CRD1, Q07560); lipase Cldp1 (CENPK1137D_3078, N1P9W4); transacylase Taz1p (CENPK1137D_1833, N1NWI7)

## Metabolites
(2E)-Hexadecenoyl-CoA; 1-MLCL(0:0/16:0/16:0/16:0); 1-palmitoylglycerol 3-phosphate; 2-MLCL(16:0/16:0/16:0/0:0); CDP-DG(14:1(11Z)/16:1(9Z)); CDP-DG(14:1(9Z)/16:1(11Z)); CL(14:1(9Z)/16:1(11Z)/14:1(11Z)/16:1(9Z)); Coenzyme A; Cytidine monophosphate; Cytidine triphosphate; Glycerol 3-phosphate; Glycerone phosphate; Hydrogen Ion; NADP; NADPH; PA(14:1(9Z)/16:1(11Z)); PG(14:1(9Z)/16:1(11Z)); PGP(14:1(9Z)/16:1(11Z)); Palmityl-CoA; Phosphate; Pyrophosphate; Water

## Description
The biosynthesis of cardiolipin (CL) begins in the endoplasmic reticulum. Glycerone phosphate interacts with an NADPH resulting in the release of NADP and glycerol 3-phosphate. Glycerol 3-phosphate reacts with glycerol-3-phosphate O-acyltransferase resulting in the release of 1-acyl-sn-glycerol 3-phosphate (lysophosphatidic acid or LysoPA). The resulting compound reacts with an acyl-CoA via lysophosphatidate acyltransferase, resulting in the release of a phosphatidic acid (PA or 1,2-diacyl-sn-glycerol 3-phosphate). Phosphatidic acid is transported to the mitochondrial outer membrane. Once in, it gets transported into the mitochondrial inner membrane. The phosphatidic acid reacts with cytidine triphosphate through a phosphatidate cytidyltransferase resulting in the release of a CDP-diacylglycerol (CDP-DG). The resulting compound reacts with a glycerol 3-phosphate through a CDP-diacylglycerol-glycerol-3-phosphate 3-phosphatidyltransferase resulting in the release of cytidine monophosphate and phosphatidylglycerophosphate (PGP). PGP reacts with phosphatidylglycerophosphatase GEP4 resulting in the release of phosphatidylglycerol (PG). PG reacts with a CDP-DG through a cardiolipin synthase resulting in the release of CL and cytidine monophosphate. Cardiolipin remodelling begins with the removal of an acyl chain to form 1-monolysocardiolipin (1-MLCL) via the lipase Cld1p. This is followed by the enzyme Taz1p transferring an acyl chain from a phospholipid (e.g. phosphatidylcholine) to reform cardiolipin.

## References
PMID 8196651, PMID 7961476, PMID 15210723, PMID 7476212, PMID 8789261, PMID 9169874, PMID 11544256, PMID 8196765, PMID 24374639, PMID 7608137, PMID 1332308, PMID 8972579, PMID 8203164